Pathway: Metabolic pathways - Capillimicrobium parvum (part 4 of 7)
KEGG pathway sbae01100
Organism: Capillimicrobium parvum (Prokaryotes > Bacteria > Actinomycetota > Capillimicrobium)
The steps and any description are KEGG's general ones. This genome's genes are matched to them by orthology.

[Catechol ortho-cleavage, catechol => 3-oxoadipate (module M00568, partly present)]
4. 2-Oxo-2,3-dihydrofuran-5-acetate <=> 3-Oxoadipate. 2-Oxo-2,3-dihydrofuran-5-acetate + H2O <=> 3-Oxoadipate (R02991, EC 3.1.1.24). Catalysed by 3-oxoadipate enol-lactonase: catD_1 (DSM104329_00837).

[Proline metabolism (module M00972, partly present)]
1. L-Ornithine <=> L-Glutamate 5-semialdehyde. L-Ornithine + 2-Oxoglutarate <=> L-Glutamate 5-semialdehyde + L-Glutamate (R00667, EC 2.6.1.13). Catalysed by ornithine--oxo-acid transaminase: pigE (DSM104329_03994).
2. L-Glutamate 5-semialdehyde <=> (S)-1-Pyrroline-5-carboxylate. L-Glutamate 5-semialdehyde <=> (S)-1-Pyrroline-5-carboxylate + H2O (R03314). Non-enzymatic.
3. (S)-1-Pyrroline-5-carboxylate <=> L-Proline. L-Proline + NAD+ <=> (S)-1-Pyrroline-5-carboxylate + NADH + H+ (R01248, EC 1.5.1.2). Catalysed by pyrroline-5-carboxylate reductase: proC. Alternatively: Reaction R01251 (proC), as in step 4 of module M00015.
4. L-Proline <=> (S)-1-Pyrroline-5-carboxylate. Reaction R01253. No gene is listed for this step.

[Guanine ribonucleotide degradation, GMP => Urate (module M00959, partly present)]
1. GMP <=> Guanosine. GMP + H2O <=> Guanosine + Orthophosphate (R01227, EC 3.1.3.5). Catalysed by 5'-nucleotidase: hdpA; 5'/3'-nucleotidase: surE.
2. Guanosine <=> Guanine. Guanosine + Orthophosphate <=> Guanine + alpha-D-Ribose 1-phosphate (R02147, EC 2.4.2.1). Catalysed by purine-nucleoside phosphorylase: deoD; purine-nucleoside/S-methyl-5'-thioadenosine phosphorylase / adenosine deaminase: yfiH.
3. Guanine <=> Xanthine. Reaction R01676. No gene is listed for this step.
4. Xanthine <=> Urate. Reaction R02103 (paoC, paoB, paoA), as in step 7 of module M00958.

[Thiamine salvage pathway, HMP/HET => TMP (module M00899, partly present)]
1. 5-(2-Hydroxyethyl)-4-methylthiazole <=> 4-Methyl-5-(2-phosphooxyethyl)thiazole. Reaction R04448. No gene is listed for this step.
2. New starting compound: 4-Amino-5-hydroxymethyl-2-methylpyrimidine <=> 4-Amino-2-methyl-5-(phosphooxymethyl)pyrimidine. ATP + 4-Amino-5-hydroxymethyl-2-methylpyrimidine <=> ADP + 4-Amino-2-methyl-5-(phosphooxymethyl)pyrimidine (R03471, EC 2.7.1.49). Catalysed by hydroxymethylpyrimidine/phosphomethylpyrimidine kinase: pdxK.
3. 4-Amino-2-methyl-5-(phosphooxymethyl)pyrimidine <=> 4-Amino-5-hydroxymethyl-2-methylpyrimidine diphosphate. Reaction R04509 (pdxK), as in step 7 of module M00895.
4. 4-Amino-5-hydroxymethyl-2-methylpyrimidine diphosphate + 4-Methyl-5-(2-phosphooxyethyl)thiazole <=> Thiamin monophosphate. 4-Amino-5-hydroxymethyl-2-methylpyrimidine diphosphate + 4-Methyl-5-(2-phosphooxyethyl)thiazole <=> Diphosphate + Thiamin monophosphate (R03223, EC 2.5.1.3). Catalysed by thiamine-phosphate pyrophosphorylase: thiE.

[Serine biosynthesis, glycerate-3P => serine (module M00020, partly present)]
1. 3-Phospho-D-glycerate <=> 3-Phosphonooxypyruvate. 3-Phospho-D-glycerate + NAD+ <=> 3-Phosphonooxypyruvate + NADH + H+ (R01513, EC 1.1.1.95). Catalysed by D-3-phosphoglycerate dehydrogenase / 2-oxoglutarate reductase: ghrB_2 (DSM104329_02568), serA (DSM104329_02664).
2. 3-Phosphonooxypyruvate <=> O-Phospho-L-serine. O-Phospho-L-serine + 2-Oxoglutarate <=> 3-Phosphonooxypyruvate + L-Glutamate (R04173, EC 2.6.1.52). Catalysed by phosphoserine aminotransferase: serC (DSM104329_02663).
3. O-Phospho-L-serine <=> L-Serine. Reaction R00582. No gene is listed for this step.

[GABA biosynthesis, eukaryotes, putrescine => GABA (module M00135, partly present)]
1. Putrescine <=> N-Acetylputrescine. Reaction R01156. No gene is listed for this step.
2. N-Acetylputrescine <=> N4-Acetylaminobutanal. N-Acetylputrescine + H2O + Oxygen <=> N4-Acetylaminobutanal + Ammonia + Hydrogen peroxide (R04025, EC 1.4.3.4). Catalysed by monoamine oxidase: DSM104329_05364.
3. N4-Acetylaminobutanal <=> 4-Acetamidobutanoate. N4-Acetylaminobutanal + NAD+ + H2O <=> 4-Acetamidobutanoate + NADH + H+ (R05050, EC 1.2.1.3). Catalysed by aldehyde dehydrogenase (NAD+): styD_1 (DSM104329_00746).
4. 4-Acetamidobutanoate <=> 4-Aminobutanoate. Reaction R01987. No gene is listed for this step.

[Assimilatory nitrate reduction, nitrate => ammonia (module M00531, partly present)]
1. Nitrate <=> Nitrite. Nitrite + Acceptor + H2O <=> Nitrate + Reduced acceptor (R00798, EC 1.7.99.-). Catalysed by nitrate reductase / nitrite oxidoreductase, alpha subunit: narG (DSM104329_02966); nitrate reductase / nitrite oxidoreductase, beta subunit: narY (DSM104329_02965); nitrate reductase gamma subunit: narX (DSM104329_02963).
2. Nitrite <=> Ammonia. Ammonia + 2 H2O + 6 Oxidized ferredoxin <=> Nitrite + 6 Reduced ferredoxin + 6 H+ (R00790, EC 1.7.7.1). Catalysed by ferredoxin-nitrite reductase: sir (DSM104329_05306).

[Lipoic acid biosynthesis, plants and bacteria, octanoyl-ACP => dihydrolipoyl-E2/H (module M00881, partly present)]
1. Octanoyl-[acp] <=> [Lipoyl-carrier protein E2]-N6-octanoyl-L-lysine. Reaction R12427. No gene is listed for this step.
2. [Lipoyl-carrier protein E2]-N6-octanoyl-L-lysine <=> Enzyme N6-(dihydrolipoyl)lysine. [Lipoyl-carrier protein E2]-N6-octanoyl-L-lysine + [Fe-S] cluster scaffold protein carrying a [4Fe-4S]2+ cluster + 2 S-Adenosyl-L-methionine + 2 Reduced [2Fe-2S] ferredoxin + 8 H+ <=> Enzyme N6-(dihydrolipoyl)lysine + [Fe-S] cluster scaffold protein + 2 Hydrogen sulfide + 4 Fe2+ + 2 L-Methionine + 2 5'-Deoxyadenosine + 2 Oxidized [2Fe-2S] ferredoxin (R12423, EC 2.8.1.8). Catalysed by lipoyl synthase: lipA (DSM104329_00294).
3. From the substrate of step 1: Octanoyl-[acp] <=> [Glycine cleavage system H]-N6-octanoyl-L-lysine. Reaction R12428. No gene is listed for this step.
4. [Glycine cleavage system H]-N6-octanoyl-L-lysine <=> Dihydrolipoylprotein. [Glycine cleavage system H]-N6-octanoyl-L-lysine + [Fe-S] cluster scaffold protein carrying a [4Fe-4S]2+ cluster + 2 S-Adenosyl-L-methionine + 2 Reduced [2Fe-2S] ferredoxin + 8 H+ <=> Dihydrolipoylprotein + [Fe-S] cluster scaffold protein + 2 Hydrogen sulfide + 4 Fe2+ + 2 L-Methionine + 2 5'-Deoxyadenosine + 2 Oxidized [2Fe-2S] ferredoxin (R12424, EC 2.8.1.8). Catalysed by lipoyl synthase: lipA.

[Further reactions]
  Acetoacetyl-[acp] <=> (3R)-3-Hydroxybutanoyl-[acyl-carrier protein]. (3R)-3-Hydroxybutanoyl-[acyl-carrier protein] + NADP+ <=> Acetoacetyl-[acp] + NADPH + H+ (R04533, EC 1.1.1.100). Catalysed by 3-oxoacyl-[acyl-carrier protein] reductase: fabG_1 (DSM104329_00022), fabG_2 (DSM104329_00027), fabG_4 (DSM104329_00183), fabG_5 (DSM104329_00385), fabG_8 (DSM104329_02369), ucpA_2 (DSM104329_02393), fabG_9 (DSM104329_03277), fabG1 (DSM104329_03335), DSM104329_03699, fabG_13 (DSM104329_04572), fabG_14 (DSM104329_04854), fabG_15 (DSM104329_05119).
  Butyryl-[acp] + Malonyl-[acyl-carrier protein] <=> 3-Oxohexanoyl-[acp]. Butyryl-[acp] + Malonyl-[acyl-carrier protein] <=> 3-Oxohexanoyl-[acp] + CO2 + Acyl-carrier protein (R04952, EC 2.3.1.179). Catalysed by 3-oxoacyl-[acyl-carrier-protein] synthase II: fabF_1, fabF_2.
  3-Oxohexanoyl-[acp] <=> (3R)-3-Hydroxyhexanoyl-[acyl-carrier protein]. (3R)-3-Hydroxyhexanoyl-[acyl-carrier protein] + NADP+ <=> 3-Oxohexanoyl-[acp] + NADPH + H+ (R04953, EC 1.1.1.100). Catalysed by 3-oxoacyl-[acyl-carrier protein] reductase: fabG_1, fabG_2, fabG_4, fabG_5, fabG_8, ucpA_2, fabG_9, fabG1, DSM104329_03699, fabG_13, fabG_14, fabG_15.
  Hexanoyl-[acp] + Malonyl-[acyl-carrier protein] <=> 3-Oxooctanoyl-[acp]. Hexanoyl-[acp] + Malonyl-[acyl-carrier protein] <=> 3-Oxooctanoyl-[acp] + CO2 + Acyl-carrier protein (R04957, EC 2.3.1.179). Catalysed by 3-oxoacyl-[acyl-carrier-protein] synthase II: fabF_1, fabF_2.
  3-Oxooctanoyl-[acp] <=> (3R)-3-Hydroxyoctanoyl-[acyl-carrier protein]. (3R)-3-Hydroxyoctanoyl-[acyl-carrier protein] + NADP+ <=> 3-Oxooctanoyl-[acp] + NADPH + H+ (R04536, EC 1.1.1.100). Catalysed by 3-oxoacyl-[acyl-carrier protein] reductase: fabG_1, fabG_2, fabG_4, fabG_5, fabG_8, ucpA_2, fabG_9, fabG1, DSM104329_03699, fabG_13, fabG_14, fabG_15.
  Octanoyl-[acp] + Malonyl-[acyl-carrier protein] <=> 3-Oxodecanoyl-[acp]. Octanoyl-[acp] + Malonyl-[acyl-carrier protein] <=> 3-Oxodecanoyl-[acp] + CO2 + Acyl-carrier protein (R04960, EC 2.3.1.179). Catalysed by 3-oxoacyl-[acyl-carrier-protein] synthase II: fabF_1, fabF_2.
  3-Oxodecanoyl-[acp] <=> (3R)-3-Hydroxydecanoyl-[acyl-carrier protein]. (3R)-3-Hydroxydecanoyl-[acyl-carrier protein] + NADP+ <=> 3-Oxodecanoyl-[acp] + NADPH (R04534, EC 1.1.1.100). Catalysed by 3-oxoacyl-[acyl-carrier protein] reductase: fabG_1, fabG_2, fabG_4, fabG_5, fabG_8, ucpA_2, fabG_9, fabG1, DSM104329_03699, fabG_13, fabG_14, fabG_15.
  Decanoyl-[acp] + Malonyl-[acyl-carrier protein] <=> 3-Oxododecanoyl-[acp]. Decanoyl-[acp] + Malonyl-[acyl-carrier protein] <=> 3-Oxododecanoyl-[acp] + CO2 + Acyl-carrier protein (R04963, EC 2.3.1.179). Catalysed by 3-oxoacyl-[acyl-carrier-protein] synthase II: fabF_1, fabF_2.
  3-Oxododecanoyl-[acp] <=> (3R)-3-Hydroxydodecanoyl-[acyl-carrier protein]. (3R)-3-Hydroxydodecanoyl-[acyl-carrier protein] + NADP+ <=> 3-Oxododecanoyl-[acp] + NADPH + H+ (R04964, EC 1.1.1.100). Catalysed by 3-oxoacyl-[acyl-carrier protein] reductase: fabG_1, fabG_2, fabG_4, fabG_5, fabG_8, ucpA_2, fabG_9, fabG1, DSM104329_03699, fabG_13, fabG_14, fabG_15.
  Dodecanoyl-[acyl-carrier protein] + Malonyl-[acyl-carrier protein] <=> 3-Oxotetradecanoyl-[acp]. Dodecanoyl-[acyl-carrier protein] + Malonyl-[acyl-carrier protein] <=> 3-Oxotetradecanoyl-[acp] + CO2 + Acyl-carrier protein (R04726, EC 2.3.1.179). Catalysed by 3-oxoacyl-[acyl-carrier-protein] synthase II: fabF_1, fabF_2.
  3-Oxotetradecanoyl-[acp] <=> (3R)-3-Hydroxytetradecanoyl-[acyl-carrier protein]. (3R)-3-Hydroxytetradecanoyl-[acyl-carrier protein] + NADP+ <=> 3-Oxotetradecanoyl-[acp] + NADPH + H+ (R04566, EC 1.1.1.100). Catalysed by 3-oxoacyl-[acyl-carrier protein] reductase: fabG_1, fabG_2, fabG_4, fabG_5, fabG_8, ucpA_2, fabG_9, fabG1, DSM104329_03699, fabG_13, fabG_14, fabG_15.
  Tetradecanoyl-[acp] + Malonyl-[acyl-carrier protein] <=> 3-Oxohexadecanoyl-[acp]. Tetradecanoyl-[acp] + Malonyl-[acyl-carrier protein] <=> 3-Oxohexadecanoyl-[acp] + CO2 + Acyl-carrier protein (R04968, EC 2.3.1.179). Catalysed by 3-oxoacyl-[acyl-carrier-protein] synthase II: fabF_1, fabF_2.
  3-Oxohexadecanoyl-[acp] <=> (3R)-3-Hydroxypalmitoyl-[acyl-carrier protein]. (3R)-3-Hydroxypalmitoyl-[acyl-carrier protein] + NADP+ <=> 3-Oxohexadecanoyl-[acp] + NADPH + H+ (R04543, EC 1.1.1.100). Catalysed by 3-oxoacyl-[acyl-carrier protein] reductase: fabG_1, fabG_2, fabG_4, fabG_5, fabG_8, ucpA_2, fabG_9, fabG1, DSM104329_03699, fabG_13, fabG_14, fabG_15.
  (25R)-3alpha,7alpha,12alpha-Trihydroxy-5beta-cholestan-26-oyl-CoA <=> (25S)-3alpha,7alpha,12alpha-Trihydroxy-5beta-cholestan-26-oyl-CoA (R08734, EC 5.1.99.4). Catalysed by alpha-methylacyl-CoA racemase: uctC_1 (DSM104329_00819), uctC_4 (DSM104329_04555).
  (25R)-3alpha,7alpha-Dihydroxy-5beta-cholestanoyl-CoA <=> (25S)-3alpha,7alpha-Dihydroxy-5beta-cholestanoyl-CoA (R08739, EC 5.1.99.4). Catalysed by alpha-methylacyl-CoA racemase: uctC_1, uctC_4.
  3-Hydroxypropionyl-CoA <=> Propenoyl-CoA. 3-Hydroxypropionyl-CoA <=> Propenoyl-CoA + H2O (R03045, EC 4.2.1.17). Catalysed by 3-hydroxyacyl-CoA dehydrogenase / enoyl-CoA hydratase / 3-hydroxybutyryl-CoA epimerase: fadJ_2.
  Propanoyl-CoA <=> L-erythro-3-Methylmalyl-CoA. Propanoyl-CoA + Glyoxylate <=> L-erythro-3-Methylmalyl-CoA (R00934, EC 4.1.3.24). Catalysed by malyl-CoA/(S)-citramalyl-CoA lyase: mcl, mcl1.
  2-Methylfumaryl-CoA <=> 3-Methylfumaryl-CoA (R09283, EC 5.4.1.3). Catalysed by 2-methylfumaryl-CoA isomerase: mct (DSM104329_02454).
  (3S)-Citramalyl-CoA <=> Acetyl-CoA + Pyruvate (R00237, EC 4.1.3.25). Catalysed by malyl-CoA/(S)-citramalyl-CoA lyase: mcl, mcl1.
  Long-chain trans-2-enoyl-[acyl-carrier protein] => Long-chain acyl-[acyl-carrier protein]. Long-chain acyl-[acyl-carrier protein] + NAD+ <=> Long-chain trans-2-enoyl-[acyl-carrier protein] + NADH + H+ (R13261, EC 1.3.1.118). Catalysed by meromycolic acid enoyl-[acyl-carrier protein] reductase: inhA_1 (DSM104329_03271).
  Very-long-chain trans-2-enoyl-[acyl-carrier protein] => Very-long-chain acyl-[acyl-carrier protein]. Very-long-chain acyl-[acyl-carrier protein] + NAD+ <=> Very-long-chain trans-2-enoyl-[acyl-carrier protein] + NADH + H+ (R13265, EC 1.3.1.118). Catalysed by meromycolic acid enoyl-[acyl-carrier protein] reductase: inhA_1.
  Ultra-long-chain mono-unsaturated trans-2-enoyl-[acyl-carrier protein] <=> Ultra-long-chain mono-unsaturated acyl-[acyl-carrier protein]. Ultra-long-chain mono-unsaturated acyl-[acyl-carrier protein] + NAD+ <=> Ultra-long-chain mono-unsaturated trans-2-enoyl-[acyl-carrier protein] + NADH + H+ (R13269, EC 1.3.1.118). Catalysed by meromycolic acid enoyl-[acyl-carrier protein] reductase: inhA_1.
  Ultra-long-chain di-unsaturated trans-2-enoyl-[acyl-carrier protein] <=> Ultra-long-chain di-unsaturated acyl-[acyl-carrier protein]. Ultra-long-chain di-unsaturated acyl-[acyl-carrier protein] + NAD+ <=> Ultra-long-chain di-unsaturated trans-2-enoyl-[acyl-carrier protein] + NADH + H+ (R13273, EC 1.3.1.118). Catalysed by meromycolic acid enoyl-[acyl-carrier protein] reductase: inhA_1.
  Catechol <=> 2-Hydroxymuconate semialdehyde. Catechol + Oxygen <=> 2-Hydroxymuconate semialdehyde (R00816, EC 1.13.11.2). Catalysed by catechol 2,3-dioxygenase: catE_1 (DSM104329_00827), catE_2 (DSM104329_01520).
  2-Hydroxymuconate semialdehyde <=> 2-Hydroxy-2,4-pentadienoate. 2-Hydroxy-2,4-pentadienoate + Formate <=> 2-Hydroxymuconate semialdehyde + H2O (R02604, EC 3.7.1.9). Catalysed by 2-hydroxymuconate-semialdehyde hydrolase: todF_3 (DSM104329_04655).
  4-Methylcatechol <=> 2-Hydroxy-5-methyl-cis,cis-muconic semialdehyde. 4-Methylcatechol + Oxygen <=> 2-Hydroxy-5-methyl-cis,cis-muconic semialdehyde (R05295, EC 1.13.11.2). Catalysed by catechol 2,3-dioxygenase: catE_1, catE_2.
  2-Hydroxy-5-methyl-cis,cis-muconic semialdehyde <=> 2-Hydroxy-cis-hex-2,4-dienoate. 2-Hydroxy-5-methyl-cis,cis-muconic semialdehyde + H2O <=> Formate + 2-Hydroxy-cis-hex-2,4-dienoate (R05865, EC 3.7.1.9). Catalysed by 2-hydroxymuconate-semialdehyde hydrolase: todF_3.
  3-Oxo-OPC8-CoA <=> OPC6-CoA. OPC6-CoA + Acetyl-CoA <=> CoA + 3-Oxo-OPC8-CoA (R07891, EC 2.3.1.16). Catalysed by acetyl-CoA acyltransferase: thlA, DSM104329_02539.
  3-Oxo-OPC6-CoA <=> OPC4-CoA. OPC4-CoA + Acetyl-CoA <=> CoA + 3-Oxo-OPC6-CoA (R07895, EC 2.3.1.16). Catalysed by acetyl-CoA acyltransferase: thlA, DSM104329_02539.
  3-Oxo-OPC4-CoA <=> (+)-7-Isojasmonic acid CoA. (+)-7-Isojasmonic acid CoA + Acetyl-CoA <=> CoA + 3-Oxo-OPC4-CoA (R07899, EC 2.3.1.16). Catalysed by acetyl-CoA acyltransferase: thlA, DSM104329_02539.
  Crotonoyl-CoA <=> (2S)-Ethylmalonyl-CoA. (2S)-Ethylmalonyl-CoA + NADP+ <=> Crotonoyl-CoA + CO2 + NADPH + H+ (R09291, EC 1.3.1.85). Catalysed by crotonyl-CoA carboxylase/reductase: ccr (DSM104329_01844).
  (2S)-Ethylmalonyl-CoA <=> (2R)-Ethylmalonyl-CoA (R09979, EC 5.1.99.1). Catalysed by methylmalonyl-CoA/ethylmalonyl-CoA epimerase: DSM104329_01238, epi.
  (2R)-Ethylmalonyl-CoA <=> (2S)-Methylsuccinyl-CoA (R09292, EC 5.4.99.63). Catalysed by ethylmalonyl-CoA mutase: ecm (DSM104329_01837).
  2-Oxoglutarate <=> L-Glutamate. L-Glutamate + NADP+ + H2O <=> 2-Oxoglutarate + Ammonia + NADPH + H+ (R00248, EC 1.4.1.13, 1.4.1.3). Catalysed by glutamate dehydrogenase (NAD(P)+): gdhA (DSM104329_00270); glutamate synthase (NADPH) large chain: gltB (DSM104329_04247); glutamate synthase (NADPH) small chain: gltD (DSM104329_04246).
  6-(Hydroxymethyl)-7,8-dihydropterin <=> 6-Hydroxymethyl-7,8-dihydropterin diphosphate. ATP + 6-(Hydroxymethyl)-7,8-dihydropterin <=> AMP + 6-Hydroxymethyl-7,8-dihydropterin diphosphate (R03503, EC 2.7.6.3). Catalysed by 2-amino-4-hydroxy-6-hydroxymethyldihydropteridine diphosphokinase: folK (DSM104329_04358).
  6-(Hydroxymethyl)-7,8-dihydropterin <=> Dihydropteroate. 6-(Hydroxymethyl)-7,8-dihydropterin + 4-Aminobenzoate <=> Dihydropteroate + H2O (R03066, EC 2.5.1.15). Catalysed by dihydropteroate synthase: folP_1 (DSM104329_04361), folP_2 (DSM104329_05347).
  6-Hydroxymethyl-7,8-dihydropterin diphosphate <=> Dihydropteroate. 6-Hydroxymethyl-7,8-dihydropterin diphosphate + 4-Aminobenzoate <=> Diphosphate + Dihydropteroate (R03067, EC 2.5.1.15). Catalysed by dihydropteroate synthase: folP_1, folP_2.
  5'-Methylthioadenosine <=> S-Methyl-5-thio-D-ribose 1-phosphate. 5'-Methylthioadenosine + Orthophosphate <=> Adenine + S-Methyl-5-thio-D-ribose 1-phosphate (R01402, EC 2.4.2.28). Catalysed by 5'-methylthioadenosine phosphorylase: mtnP (DSM104329_01027); purine-nucleoside/S-methyl-5'-thioadenosine phosphorylase / adenosine deaminase: yfiH.
  Geranylgeranyl diphosphate <=> Prephytoene diphosphate. 2 Geranylgeranyl diphosphate <=> Diphosphate + Prephytoene diphosphate (R02065, EC 2.5.1.32). Catalysed by 15-cis-phytoene synthase: crtB (DSM104329_05204).
  Prephytoene diphosphate <=> 15-cis-Phytoene. Prephytoene diphosphate <=> Diphosphate + 15-cis-Phytoene (R04218, EC 2.5.1.32). Catalysed by 15-cis-phytoene synthase: crtB.
  5-Oxopentanoate <=> Glutarate. 5-Oxopentanoate + NAD+ + H2O <=> Glutarate + NADH + H+ (R02401, EC 1.2.1.20). Catalysed by succinate-semialdehyde dehydrogenase / glutarate-semialdehyde dehydrogenase: gabD_1, davD, gabD1, DSM104329_02981, sad_2.
  (S)-2-Hydroxyglutarate <=> 2-Oxoglutarate. (S)-2-Hydroxyglutarate + Quinone <=> 2-Oxoglutarate + Hydroquinone (R12217, EC 1.1.5.13). Catalysed by (S)-2-hydroxyglutarate dehydrogenase: lhgD (DSM104329_05216).
  Glutaryl-CoA <=> Crotonoyl-CoA. Glutaryl-CoA + Electron-transferring flavoprotein <=> Crotonoyl-CoA + Reduced electron-transferring flavoprotein + CO2 (R02488, EC 1.3.8.6). Catalysed by glutaryl-CoA dehydrogenase: acdA_6 (DSM104329_01922).
  2-Succinylbenzoate <=> 2-Succinylbenzoyl-CoA. ATP + 2-Succinylbenzoate + CoA <=> AMP + Diphosphate + 2-Succinylbenzoyl-CoA (R04030, EC 6.2.1.26). Catalysed by o-succinylbenzoate---CoA ligase: menE_3 (DSM104329_02659).
  2-Succinylbenzoyl-CoA <=> 1,4-Dihydroxy-2-naphthoyl-CoA. 2-Succinylbenzoyl-CoA <=> 1,4-Dihydroxy-2-naphthoyl-CoA + H2O (R07263, EC 4.1.3.36). Catalysed by naphthoate synthase: menB_2 (DSM104329_02658).
  L-2-Aminoadipate <=> 2-Oxoadipate. L-2-Aminoadipate + 2-Oxoglutarate <=> 2-Oxoadipate + L-Glutamate (R01939, EC 2.6.1.39). Catalysed by 2-aminoadipate transaminase: lysN_3 (DSM104329_05749).
  L-Glutamate <=> L-Glutamyl-tRNA(Glu). tRNA(Glu) + L-Glutamate + ATP <=> L-Glutamyl-tRNA(Glu) + Diphosphate + AMP (R05578, EC 6.1.1.17). Catalysed by glutamyl-tRNA synthetase: gltX_1 (DSM104329_02628), gltX_2 (DSM104329_03540).
  Glycolate + Oxygen <=> Glyoxylate + Hydrogen peroxide (R00475, EC 1.1.3.15). Catalysed by glycolate dehydrogenase FAD-linked subunit: DSM104329_00854; glycolate dehydrogenase FAD-binding subunit: DSM104329_00855; glycolate dehydrogenase iron-sulfur subunit: lutA (DSM104329_00856).
  Glyoxylate + L-Glutamate <=> 2-Oxoglutarate + Glycine. Glycine + 2-Oxoglutarate <=> Glyoxylate + L-Glutamate (R00372, EC 2.6.1.44, 2.6.1.-). Catalysed by alanine-glyoxylate transaminase / serine-glyoxylate transaminase / serine-pyruvate transaminase: pucG_1, pucG_2; 2-aminoadipate transaminase: lysN_3.
  Glyoxylate <=> Glycine. L-Alanine + Glyoxylate <=> Pyruvate + Glycine (R00369, EC 2.6.1.44, 2.6.1.-). Catalysed by alanine-glyoxylate transaminase / serine-glyoxylate transaminase / serine-pyruvate transaminase: pucG_1, pucG_2; 2-aminoadipate transaminase: lysN_3.
  Malonyl-[acp] methyl ester <=> 3-Ketoglutaryl-[acp] methyl ester. Malonyl-[acp] methyl ester + Malonyl-[acyl-carrier protein] <=> 3-Ketoglutaryl-[acp] methyl ester + CO2 + Acyl-carrier protein (R10115, EC 2.3.1.179). Catalysed by 3-oxoacyl-[acyl-carrier-protein] synthase II: fabF_1, fabF_2.
  3-Ketoglutaryl-[acp] methyl ester <=> 3-Hydroxyglutaryl-[acp] methyl ester. 3-Ketoglutaryl-[acp] methyl ester + NADPH + H+ <=> 3-Hydroxyglutaryl-[acp] methyl ester + NADP+ (R10116, EC 1.1.1.100). Catalysed by 3-oxoacyl-[acyl-carrier protein] reductase: fabG_1, fabG_2, fabG_4, fabG_5, fabG_8, ucpA_2, fabG_9, fabG1, DSM104329_03699, fabG_13, fabG_14, fabG_15.
  Glutaryl-[acp] methyl ester <=> 3-Ketopimeloyl-[acp] methyl ester. Glutaryl-[acp] methyl ester + Malonyl-[acyl-carrier protein] <=> 3-Ketopimeloyl-[acp] methyl ester + CO2 + Acyl-carrier protein (R10119, EC 2.3.1.179). Catalysed by 3-oxoacyl-[acyl-carrier-protein] synthase II: fabF_1, fabF_2.
  3-Ketopimeloyl-[acp] methyl ester <=> 3-Hydroxypimeloyl-[acp] methyl ester. 3-Ketopimeloyl-[acp] methyl ester + NADPH + H+ <=> 3-Hydroxypimeloyl-[acp] methyl ester + NADP+ (R10120, EC 1.1.1.100). Catalysed by 3-oxoacyl-[acyl-carrier protein] reductase: fabG_1, fabG_2, fabG_4, fabG_5, fabG_8, ucpA_2, fabG_9, fabG1, DSM104329_03699, fabG_13, fabG_14, fabG_15.
  1,4-Dihydroxy-2-naphthoate + all-trans-Polyprenyl diphosphate <=> Demethylmenaquinol. all-trans-Polyprenyl diphosphate + 1,4-Dihydroxy-2-naphthoate <=> Demethylmenaquinol + Diphosphate + CO2 (R10757, EC 2.5.1.74). Catalysed by 1,4-dihydroxy-2-naphthoate polyprenyltransferase: menA (DSM104329_02657).
  Demethylmenaquinol <=> Menaquinol. Demethylmenaquinol + S-Adenosyl-L-methionine <=> Menaquinol + S-Adenosyl-L-homocysteine (R09736, EC 2.1.1.163). Catalysed by demethylmenaquinone methyltransferase / 2-methoxy-6-polyprenyl-1,4-benzoquinol methylase: ubiE (DSM104329_05732).
  2-Methoxy-6-all-trans-polyprenyl-1,4-benzoquinol <=> 5-Methoxy-2-methyl-3-(all-trans-polyprenyl)benzene-1,4-diol. S-Adenosyl-L-methionine + 2-Methoxy-6-all-trans-polyprenyl-1,4-benzoquinol <=> S-Adenosyl-L-homocysteine + 5-Methoxy-2-methyl-3-(all-trans-polyprenyl)benzene-1,4-diol (R09737, EC 2.1.1.201). Catalysed by demethylmenaquinone methyltransferase / 2-methoxy-6-polyprenyl-1,4-benzoquinol methylase: ubiE.
  UDP-glucose <=> UDP-glucuronate. UDP-glucose + H2O + 2 NAD+ <=> UDP-glucuronate + 2 NADH + 2 H+ (R00286, EC 1.1.1.22). Catalysed by UDPglucose 6-dehydrogenase: tuaD_1 (DSM104329_01465), tuaD_2 (DSM104329_05228).
  D-Xylulose <=> D-Xylulose 5-phosphate. ATP + D-Xylulose <=> ADP + D-Xylulose 5-phosphate (R01639, EC 2.7.1.17). Catalysed by xylulokinase: xylB_1 (DSM104329_00430).
  Cob(II)yrinate a,c diamide <=> Adenosyl cobyrinate a,c diamide. 2 ATP + 2 Cob(II)yrinate a,c diamide + [Reduced NADPH---hemoprotein reductase] <=> 2 Triphosphate + 2 Adenosyl cobyrinate a,c diamide + [Oxidized NADPH---hemoprotein reductase] (R12184, EC 2.5.1.17). Catalysed by cob(I)alamin adenosyltransferase: DSM104329_02074.
  Phenylacetyl-CoA <=> 2-(1,2-Epoxy-1,2-dihydrophenyl)acetyl-CoA. Phenylacetyl-CoA + Oxygen + NADPH + H+ <=> 2-(1,2-Epoxy-1,2-dihydrophenyl)acetyl-CoA + H2O + NADP+ (R09838, EC 1.14.13.149). Catalysed by ring-1,2-phenylacetyl-CoA epoxidase subunit PaaE: paaE (DSM104329_01455).
  2-(1,2-Epoxy-1,2-dihydrophenyl)acetyl-CoA <=> 2-Oxepin-2(3H)-ylideneacetyl-CoA (R09837, EC 5.3.3.18). Catalysed by 2-(1,2-epoxy-1,2-dihydrophenyl)acetyl-CoA isomerase: paaG_1 (DSM104329_01934), paaF_3 (DSM104329_01947), paaG_2 (DSM104329_02752).
  3-Oxo-5,6-dehydrosuberyl-CoA <=> 5-Carboxy-2-pentenoyl-CoA. 3-Oxo-5,6-dehydrosuberyl-CoA + CoA <=> 5-Carboxy-2-pentenoyl-CoA + Acetyl-CoA (R09839, EC 2.3.1.223). Catalysed by 2-(1,2-epoxy-1,2-dihydrophenyl)acetyl-CoA isomerase: paaG_1, paaF_3, paaG_2.
  5-Carboxy-2-pentenoyl-CoA <=> (3S)-3-Hydroxyadipyl-CoA. 5-Carboxy-2-pentenoyl-CoA + H2O <=> (3S)-3-Hydroxyadipyl-CoA (R06942, EC 4.2.1.17). Catalysed by 3-hydroxyacyl-CoA dehydrogenase / enoyl-CoA hydratase / 3-hydroxybutyryl-CoA epimerase: fadJ_2.
  (3S)-3-Hydroxyadipyl-CoA <=> 3-Oxoadipyl-CoA. (3S)-3-Hydroxyadipyl-CoA + NAD+ <=> 3-Oxoadipyl-CoA + NADH + H+ (R06941, EC 1.1.1.157, 1.1.1.35). Catalysed by 3-hydroxybutyryl-CoA dehydrogenase: fadB2 (DSM104329_03404), paaH_2 (DSM104329_04050), hbd (DSM104329_04299); 3-hydroxyacyl-CoA dehydrogenase / enoyl-CoA hydratase / 3-hydroxybutyryl-CoA epimerase: fadJ_2.
  3-Oxoadipyl-CoA <=> Succinyl-CoA. Succinyl-CoA + Acetyl-CoA <=> CoA + 3-Oxoadipyl-CoA (R00829, EC 2.3.1.16). Catalysed by acetyl-CoA acyltransferase: thlA, DSM104329_02539.
  L-Tryptophan <=> L-Formylkynurenine. L-Tryptophan + Oxygen <=> L-Formylkynurenine (R00678, EC 1.13.11.11). Catalysed by tryptophan 2,3-dioxygenase: kynA (DSM104329_00862).
  3-Hydroxy-L-kynurenine <=> 3-Hydroxyanthranilate. 3-Hydroxy-L-kynurenine + H2O <=> 3-Hydroxyanthranilate + L-Alanine (R02668, EC 3.7.1.3). Catalysed by kynureninase: kynU (DSM104329_01663).
  (Z)-But-2-ene-1,2,3-tricarboxylate <=> (2S,3R)-3-Hydroxybutane-1,2,3-tricarboxylate. (2S,3R)-3-Hydroxybutane-1,2,3-tricarboxylate <=> (Z)-But-2-ene-1,2,3-tricarboxylate + H2O (R04425, EC 4.2.1.99). Catalysed by aconitate hydratase A / 2-methylisocitrate dehydratase: acn.
  Coenzyme M 7-mercaptoheptanoylthreonine-phosphate heterodisulfide <=> Coenzyme B + Coenzyme M. Coenzyme M 7-mercaptoheptanoylthreonine-phosphate heterodisulfide + Dihydromethanophenazine <=> Coenzyme B + Coenzyme M + Methanophenazine (R04540, EC 1.8.98.1). Catalysed by heterodisulfide reductase subunit D: fadF_2 (DSM104329_00833).
  Anthraniloyl-CoA <=> 2-Methylquinolin-4-ol. Anthraniloyl-CoA + 2 Malonyl-CoA <=> 2-Methylquinolin-4-ol + 3 CO2 + 3 CoA (R12049, EC 2.3.1.-). Catalysed by acyl carrier protein: acpP_1 (DSM104329_02238), acpP_2 (DSM104329_03276).
  Indoleglycerol phosphate <=> Indole. Indoleglycerol phosphate <=> Indole + D-Glyceraldehyde 3-phosphate (R02340, EC 4.2.1.20). Catalysed by tryptophan synthase alpha chain: trpA; tryptophan synthase beta chain: trpB_1; tryptophan synthase beta chain: trpB_2.
  D-4'-Phosphopantothenate <=> (R)-4'-Phosphopantothenoyl-L-cysteine. CTP + D-4'-Phosphopantothenate + L-Cysteine <=> CMP + Diphosphate + (R)-4'-Phosphopantothenoyl-L-cysteine (R04231, EC 6.3.2.5). Catalysed by phosphopantothenoylcysteine decarboxylase / phosphopantothenate---cysteine ligase: coaBC (DSM104329_03155).
  (R)-4'-Phosphopantothenoyl-L-cysteine <=> Pantetheine 4'-phosphate. (R)-4'-Phosphopantothenoyl-L-cysteine <=> Pantetheine 4'-phosphate + CO2 (R03269, EC 4.1.1.36). Catalysed by phosphopantothenoylcysteine decarboxylase / phosphopantothenate---cysteine ligase: coaBC.
  Pantetheine 4'-phosphate <=> Dephospho-CoA. ATP + Pantetheine 4'-phosphate <=> Diphosphate + Dephospho-CoA (R03035, EC 2.7.7.3). Catalysed by pantetheine-phosphate adenylyltransferase: coaD (DSM104329_02228).
  Acetate <=> Acetyl phosphate. ATP + Acetate <=> ADP + Acetyl phosphate (R00315, EC 2.7.2.1). Catalysed by acetate kinase: ackA (DSM104329_01499).
  Acetate <=> Acetyl-CoA. ATP + Acetate + CoA <=> AMP + Diphosphate + Acetyl-CoA (R00235, EC 6.2.1.1). Catalysed by acetyl-CoA synthetase: acsA_1 (DSM104329_01461), acsA_2 (DSM104329_01784), acsA_5 (DSM104329_03920).
  D-Glucose 1-phosphate <=> UDP-glucose. UTP + D-Glucose 1-phosphate <=> Diphosphate + UDP-glucose (R00289, EC 2.7.7.9). Catalysed by UTP--glucose-1-phosphate uridylyltransferase: DSM104329_01472, DSM104329_03294.
  2-Amino-3-carboxymuconate semialdehyde <=> 2-Aminomuconate semialdehyde. 2-Amino-3-carboxymuconate semialdehyde <=> 2-Aminomuconate semialdehyde + CO2 (R04323, EC 4.1.1.45). Catalysed by aminocarboxymuconate-semialdehyde decarboxylase: DSM104329_00682.
  5,10-Methylenetetrahydrofolate <=> 5-Methyltetrahydrofolate. 5-Methyltetrahydrofolate + NAD+ <=> 5,10-Methylenetetrahydrofolate + NADH + H+ (R07168, EC 1.5.1.54). Catalysed by methylenetetrahydrofolate reductase (NADH): metF (DSM104329_00482), yitJ (DSM104329_03439).
  2-Oxo-3-hydroxy-4-phosphobutanoate <=> O-Phospho-4-hydroxy-L-threonine. O-Phospho-4-hydroxy-L-threonine + 2-Oxoglutarate <=> 2-Oxo-3-hydroxy-4-phosphobutanoate + L-Glutamate (R05085, EC 2.6.1.52). Catalysed by phosphoserine aminotransferase: serC.
  6-Hydroxypseudooxynicotine <=> 2,6-Dihydroxypseudooxynicotine. 6-Hydroxypseudooxynicotine + Acceptor + H2O <=> 2,6-Dihydroxypseudooxynicotine + Reduced acceptor (R07514, EC 1.5.99.14). Catalysed by 6-hydroxypseudooxynicotine dehydrogenase subunit alpha: kdhA_1 (DSM104329_02309), kdhA_6 (DSM104329_05423).
  Thiamin monophosphate <=> Thiamine. Thiamin monophosphate + H2O <=> Thiamine + Orthophosphate (R02135, EC 3.1.3.100). Catalysed by ribosome biogenesis GTPase / thiamine phosphate phosphatase: rsgA (DSM104329_00847).
  2-trans,6-trans-Farnesal <=> Farnesoic acid. 2-trans,6-trans-Farnesal + NAD+ + H2O <=> Farnesoic acid + NADH + H+ (R08146, EC 1.2.1.3). Catalysed by aldehyde dehydrogenase (NAD+): styD_1.
  3-Ureidopropionate <=> beta-Alanine. 3-Ureidopropionate + H2O <=> beta-Alanine + CO2 + Ammonia (R00905, EC 3.5.1.6). Catalysed by beta-ureidopropionase / N-carbamoyl-L-amino-acid hydrolase: amaB_1 (DSM104329_00657).
  (R)-3-Ureidoisobutyrate <=> (R)-3-Amino-2-methylpropanoate. (R)-3-Ureidoisobutyrate + H2O <=> (R)-3-Amino-2-methylpropanoate + CO2 + Ammonia (R04666, EC 3.5.1.6). Catalysed by beta-ureidopropionase / N-carbamoyl-L-amino-acid hydrolase: amaB_1.
  L-Histidine <=> Urocanate. L-Histidine <=> Urocanate + Ammonia (R01168, EC 4.3.1.3). Catalysed by histidine ammonia-lyase: hutH (DSM104329_03322).
  (S)-Allantoin <=> Allantoate. (S)-Allantoin + H2O <=> Allantoate (R02425, EC 3.5.2.5). Catalysed by allantoinase: allB (DSM104329_00658).
  L-Threonine <=> 2-Oxobutanoate. L-Threonine <=> 2-Oxobutanoate + Ammonia (R00996, EC 4.3.1.19). Catalysed by threonine dehydratase: tdcB.
  Ammonia <=> L-Glutamine. ATP + L-Glutamate + Ammonia <=> ADP + Orthophosphate + L-Glutamine (R00253, EC 6.3.1.2). Catalysed by glutamine synthetase: atdA1 (DSM104329_00215), DSM104329_00489, glnA_1 (DSM104329_00589), glnA_2 (DSM104329_01758), glnA_4 (DSM104329_04432).
  Very-long-chain acyl-CoA <=> Very-long-chain alpha-carboxyacyl-CoA. ATP + Very-long-chain acyl-CoA + HCO3- <=> ADP + Orthophosphate + Very-long-chain alpha-carboxyacyl-CoA (R13256, EC 6.4.1.-). Catalysed by acetyl-CoA/propionyl-CoA/long-chain acyl-CoA carboxylase, biotin carboxylase, biotin carboxyl carrier protein: carB_2.
  Phosphoenolpyruvate <=> (2R)-O-Phospho-3-sulfolactate. (2R)-O-Phospho-3-sulfolactate <=> Sulfite + Phosphoenolpyruvate (R07476, EC 4.4.1.19). Catalysed by phosphosulfolactate synthase: yitD (DSM104329_00137).
  (2R)-3-Sulfolactate <=> 3-Sulfopyruvate. (2R)-3-Sulfolactate + NAD+ <=> 3-Sulfopyruvate + NADH + H+ (R07136, EC 1.1.1.37). Catalysed by malate dehydrogenase: mdh.
  L-Tyrosine <=> 3-(4-Hydroxyphenyl)pyruvate. L-Tyrosine + 2-Oxoglutarate <=> 3-(4-Hydroxyphenyl)pyruvate + L-Glutamate (R00734, EC 2.6.1.9). Catalysed by histidinol-phosphate aminotransferase: pat_1.
  Propanoyl-CoA <=> Propenoyl-CoA. Electron-transferring flavoprotein + Propanoyl-CoA <=> Reduced electron-transferring flavoprotein + Propenoyl-CoA (R04432, EC 1.3.8.1). Catalysed by butyryl-CoA dehydrogenase: acdA_5.
